# Cardiolipin Biosynthesis CL(22:5(4Z,7Z,10Z,13Z,16Z)/18:0/18:0/22:5(4Z,7Z,10Z,13Z,16Z)) (SMP0238924)

Organism: Homo sapiens
Category: Metabolite Pathway / Metabolic

## Summary
Cardiolipin (CL) is an important component of the inner mitochondrial membrane where it constitutes about 20% of the total lipid composition. It is essential for the optimal function of numerous enzymes that are involved in mitochondrial energy metabolism (Wikipedia). Cardiolipin biosynthesis occurs mainly in the mitochondria, but there also exists an alternative synthesis route for CDP-diacylglycerol that takes place in the endoplasmic reticulum. This second route may supplement this pathway. All membrane-localized enzymes are coloured dark green in the image. First, dihydroxyacetone phosphate (or glycerone phosphate) from glycolysis is used by the cytosolic enzyme glycerol-3-phosphate dehydrogenase [NAD(+)] to synthesize sn-glycerol 3-phosphate. Second, the mitochondrial outer membrane enzyme glycerol-3-phosphate acyltransferase esterifies an acyl-group to the sn-1 position of sn-glycerol 3-phosphate to form 1-acyl-sn-glycerol 3-phosphate (lysophosphatidic acid or LPA). Third, the enzyme 1-acyl-sn-glycerol-3-phosphate acyltransferase converts LPA into phosphatidic acid (PA or 1,2-diacyl-sn-glycerol 3-phosphate) by esterifying an acyl-group to the sn-2 position of the glycerol backbone. PA is then transferred to the inner mitochondrial membrane to continue cardiolipin synthesis. Fourth, magnesium-dependent phosphatidate cytidylyltransferase catalyzes the conversion of PA into CDP-diacylglycerol. Fifth, CDP-diacylglycerol--glycerol-3-phosphate 3-phosphatidyltransferase synthesizes phosphatidylglycerophosphate (PGP). Sixth, phosphatidylglycerophosphatase and protein-tyrosine phosphatase dephosphorylates PGP to form phosphatidylglycerol (PG). Last, cardiolipin synthase catalyzes the synthesis of cardiolipin by transferring a phosphatidyl group from a second CDP-diacylglycerol to PG. It requires a divalent metal cation cofactor.

## Reactions among these elements
1. Dihydroxyacetone phosphate + NADH => Glycerol 3-phosphate + NAD; catalysed by Glycerol-3-phosphate dehydrogenase [NAD(+)], cytoplasmic (GPD1)
2. Osbondoyl-CoA + Glycerol 3-phosphate => Coenzyme A + LysoPA(22:5(4Z,7Z,10Z,13Z,16Z)/0:0); catalysed by Glycerol-3-phosphate acyltransferase (GPAM)
3. LysoPA(22:5(4Z,7Z,10Z,13Z,16Z)/0:0) + Stearoyl-CoA => PA(22:5(4Z,7Z,10Z,13Z,16Z)/18:0) + Coenzyme A; catalysed by 1-Acyl-sn-glycerol-3-phosphate acyltransferase epsilon (AGPAT5)
4. Cytidine triphosphate + PA(22:5(4Z,7Z,10Z,13Z,16Z)/18:0) => Pyrophosphate + CDP-DG(22:5(4Z,7Z,10Z,13Z,16Z)/18:0); catalysed by Phosphatidate cytidylyltransferase 2 (CDS2)
5. CDP-DG(22:5(4Z,7Z,10Z,13Z,16Z)/18:0) + Glycerol 3-phosphate => PGP(22:5(4Z,7Z,10Z,13Z,16Z)/18:0) + Cytidine monophosphate; catalysed by CDP-diacylglycerol--glycerol-3-phosphate 3-phosphatidyltransferase, mitochondrial (PGS1)

## Proteins
Glycerol-3-phosphate dehydrogenase [NAD(+)], cytoplasmic (GPD1, P21695); 1-Acyl-sn-glycerol-3-phosphate acyltransferase epsilon (AGPAT5, Q9NUQ2); Phosphatidate cytidylyltransferase 2 (CDS2, O95674); CDP-diacylglycerol--glycerol-3-phosphate 3-phosphatidyltransferase, mitochondrial (PGS1, Q32NB8); Phosphatidylglycerophosphatase and protein-tyrosine phosphatase 1 (PTPMT1, Q8WUK0); Cardiolipin synthase (CRLS1, Q9UJA2); Glycerol-3-phosphate acyltransferase

## Genes in the diagram
GPAM

## Metabolites
CDP-DG(18:0/22:5(4Z,7Z,10Z,13Z,16Z)); CDP-DG(22:5(4Z,7Z,10Z,13Z,16Z)/18:0); Coenzyme A; Cytidine monophosphate; Cytidine triphosphate; Dihydroxyacetone phosphate; Glycerol 3-phosphate; Hydrogen Ion; LysoPA(22:5(4Z,7Z,10Z,13Z,16Z)/0:0); NAD; NADH; Osbondoyl-CoA; PA(22:5(4Z,7Z,10Z,13Z,16Z)/18:0); PG(16:0/16:0); PGP(22:5(4Z,7Z,10Z,13Z,16Z)/18:0); Phosphate; Pyrophosphate; Stearoyl-CoA; Water

## References
PMID 16678169, PMID 21173190, PMID 22409430, PMID 18238778, PMID 24549054, PMID 7772607, PMID 14702039, PMID 17974005